Pentose phosphate pathway in Prochlorococcus marinus (strain AS9601)
Subsystem of Path2Models BMID000000140632, a genome-scale metabolic model of Prochlorococcus marinus (strain AS9601). It holds 20 reactions and 18 genes.
The model assigns no subsystems; reactions are grouped by the KEGG pathway of their KEGG reaction, so a group may be only a fragment of its pathway. Arrows are two-way because the pipeline did not curate directions.

- D-fructofuranose 1,6-bisphosphate(4-) <=> D-glyceraldehyde 3-phosphate + glycerone phosphate in the intracellular. D-fructose-1,6-bisphosphate D-glyceraldehyde-3-phosphate-lyase (glycerone-phosphate-forming) (EC 4.1.2.13), encoded by A9601_08441 or A9601_08451. KEGG R01068, R01070.
- pyruvate + D-glyceraldehyde 3-phosphate <=> 2-dehydro-3-deoxy-6-phosphonato-D-gluconate(3-) in the intracellular. 2-dehydro-3-deoxy-D-gluconate-6-phosphate D-glyceraldehyde-3-phosphate-lyase (EC 4.1.2.-, 4.1.2.14), encoded by A9601_02461. KEGG R05605.
- D-glyceraldehyde 3-phosphate + acetaldehyde <=> 2-deoxy-D-ribofuranose 5-phosphate(2-) in the intracellular. 2-deoxy-D-ribose-5-phosphate acetaldehyde-lyase (D-glyceraldehyde-3-phosphate-forming) (EC 4.1.2.4), encoded by A9601_04501. KEGG R01066.
- H(+) + 2-deoxy-D-ribofuranose 5-phosphate(2-) + ADP <=> ATP + Deoxyribose in the intracellular. R02750 (EC 2.7.1.15), encoded by A9601_11491. KEGG R02750.
- sedoheptulose 7-phosphate(2-) + D-glyceraldehyde 3-phosphate <=> D-xylulose 5-phosphate(2-) + D-ribose 5-phosphate in the intracellular. Sedoheptulose-7-phosphate:D-glyceraldehyde-3-phosphate glycolaldehyde transferase (EC 2.2.1.1), encoded by A9601_14541 or A9601_14551 or A9601_18201. KEGG R01641.
- H(+) + AMP + 5-phosphoribosyl diphosphate <=> ATP + D-ribose 5-phosphate in the intracellular. ATP:D-ribose-5-phosphate diphosphotransferase (EC 2.7.6.1), encoded by A9601_11861. KEGG R01049.
- H(+) + ADP + D-ribose 5-phosphate <=> ATP + beta-D-ribose in the intracellular. ATP:D-ribose 5-phosphotransferase (EC 2.7.1.15), encoded by A9601_11491. KEGG R01051.
- D-ribulose 5-phosphate(2-) <=> D-ribose 5-phosphate in the intracellular. D-ribose-5-phosphate aldose-ketose-isomerase (EC 5.3.1.20, 5.3.1.6), encoded by A9601_16931. KEGG R01056.
- alpha-D-ribose 1-phosphate(2-) <=> D-ribose 5-phosphate in the intracellular. D-Ribose 1,5-phosphomutase (EC 5.4.2.2, 5.4.2.7), encoded by A9601_00891. KEGG R01057.
- D-xylulose 5-phosphate(2-) <=> D-ribulose 5-phosphate(2-) in the intracellular. D-Ribulose-5-phosphate 3-epimerase (EC 5.1.3.1), encoded by A9601_08281. KEGG R01529.
- CO(2) + D-ribulose 5-phosphate(2-) + NADPH <=> 6-phosphonatooxy-D-gluconate + NADP(+) in the intracellular. 6-phospho-D-gluconate:NADP+ 2-oxidoreductase (decarboxylating) (EC 1.1.1.-, 1.1.1.44), encoded by A9601_08321. KEGG R01528.
- H2O + 6-O-phosphono-D-glucono-1,5-lactone <=> H(+) + 6-phosphonatooxy-D-gluconate in the intracellular. 6-Phospho-D-glucono-1,5-lactone lactonohydrolase (EC 3.1.1.31), encoded by A9601_08331. KEGG R02035.
- H(+) + 6-O-phosphono-D-glucono-1,5-lactone + NADPH <=> NADP(+) + beta-D-glucose 6-phosphate(2-) in the intracellular. D-glucose-6-phosphate:NADP+ 1-oxidoreductase (EC 1.1.1.49), encoded by A9601_11801. KEGG R00835, R02736.
- alpha-D-glucose 6-phosphate(2-) <=> beta-D-glucose 6-phosphate(2-) in the intracellular. alpha-D-Glucose 6-phosphate ketol-isomerase (EC 5.1.3.15, 5.3.1.9), encoded by A9601_09711. KEGG R02739.
- D-xylulose 5-phosphate(2-) + D-erythrose 4-phosphate(2-) <=> D-glyceraldehyde 3-phosphate + beta-D-fructofuranose 6-phosphate(2-) in the intracellular. D-Fructose 6-phosphate:D-glyceraldehyde-3-phosphate glycolaldehyde transferase (EC 2.2.1.1), encoded by A9601_14541 or A9601_14551 or A9601_18201. KEGG R01067, R01830.
- D-erythrose 4-phosphate(2-) + beta-D-fructofuranose 6-phosphate(2-) <=> sedoheptulose 7-phosphate(2-) + D-glyceraldehyde 3-phosphate in the intracellular. sedoheptulose-7-phosphate:D-glyceraldehyde-3-phosphate glyceronetransferase (EC 2.2.1.2), encoded by A9601_05751. KEGG R01827, R08575.
- H2O + D-fructofuranose 1,6-bisphosphate(4-) <=> beta-D-fructofuranose 6-phosphate(2-) + phosphate in the intracellular. D-Fructose-1,6-bisphosphate 1-phosphohydrolase (EC 3.1.3.11), encoded by A9601_08291. KEGG R00762, R04780.
- beta-D-fructofuranose 6-phosphate(2-) <=> alpha-D-glucose 6-phosphate(2-) in the intracellular. alpha-D-Glucose 6-phosphate ketol-isomerase (EC 5.3.1.9), encoded by A9601_09711. KEGG R02740.
- H(+) + D-fructofuranose 1,6-bisphosphate(4-) + ADP <=> ATP + beta-D-fructofuranose 6-phosphate(2-) in the intracellular. ATP:D-fructose-6-phosphate 1-phosphotransferase (EC 2.7.1.11), encoded by A9601_08291. KEGG R00756, R04779.
- H(+) + AMP + D-fructofuranose 1,6-bisphosphate(4-) <=> ADP + beta-D-fructofuranose 6-phosphate(2-) in the intracellular. ADP:D-fructose-6-phosphate 1-phosphotransferase (EC 2.7.1.146), encoded by A9601_08291. KEGG R05805, R09084.

Genes: A9601_08441, A9601_08451, A9601_08291, A9601_09711, A9601_02461, A9601_11491, A9601_04501, A9601_11861, A9601_14541, A9601_14551, A9601_18201, A9601_16931, A9601_08281, A9601_08321, A9601_08331, A9601_11801, A9601_05751, A9601_00891